A KEGG organism pathway
Organism: Vibrio cholerae O1 O395 (Prokaryotes > Bacteria > other Gammaproteobacteria > Vibrio) (part 1 of 8)
The steps and any description are KEGG's general ones. This genome's genes are matched to them by orthology.

Reaction sequence 1
1. Acetyl-[acyl-carrier protein] + Malonyl-[acyl-carrier protein] <=> Acetoacetyl-[acp]. Acetyl-[acyl-carrier protein] + Malonyl-[acyl-carrier protein] <=> Acetoacetyl-[acp] + CO2 + Acyl-carrier protein (R04355, EC 2.3.1.179, 2.3.1.41). Catalysed by 3-oxoacyl-[acyl-carrier-protein] synthase I: fabB (VC0395_A1693); 3-oxoacyl-[acyl-carrier-protein] synthase II: fabF (VC0395_A1605).
2. Acetoacetyl-[acp] <=> (3R)-3-Hydroxybutanoyl-[acyl-carrier protein]. (3R)-3-Hydroxybutanoyl-[acyl-carrier protein] + NADP+ <=> Acetoacetyl-[acp] + NADPH + H+ (R04533, EC 1.1.1.100). Catalysed by 3-oxoacyl-[acyl-carrier protein] reductase: fabG (VC0395_A1607).
3. (3R)-3-Hydroxybutanoyl-[acyl-carrier protein] <=> But-2-enoyl-[acyl-carrier protein]. (3R)-3-Hydroxybutanoyl-[acyl-carrier protein] <=> But-2-enoyl-[acyl-carrier protein] + H2O (R04428, EC 4.2.1.59). Catalysed by 3-hydroxyacyl-[acyl-carrier protein] dehydratase / trans-2-decenoyl-[acyl-carrier protein] isomerase: fabA (VC0395_A1091); 3-hydroxyacyl-[acyl-carrier-protein] dehydratase: fabZ (VC0395_A1840).
4. But-2-enoyl-[acyl-carrier protein] <=> Butyryl-[acp]. Butyryl-[acp] + NAD+ <=> But-2-enoyl-[acyl-carrier protein] + NADH + H+ (R04429, EC 1.3.1.9). Catalysed by enoyl-[acyl-carrier protein] reductase / trans-2-enoyl-CoA reductase (NAD+): VC0395_0725, VC0395_A1339.
5. Butyryl-[acp] + Malonyl-[acyl-carrier protein] <=> 3-Oxohexanoyl-[acp]. Butyryl-[acp] + Malonyl-[acyl-carrier protein] <=> 3-Oxohexanoyl-[acp] + CO2 + Acyl-carrier protein (R04952, EC 2.3.1.179, 2.3.1.41). Catalysed by 3-oxoacyl-[acyl-carrier-protein] synthase I: fabB; 3-oxoacyl-[acyl-carrier-protein] synthase II: fabF.
6. 3-Oxohexanoyl-[acp] <=> (3R)-3-Hydroxyhexanoyl-[acyl-carrier protein]. (3R)-3-Hydroxyhexanoyl-[acyl-carrier protein] + NADP+ <=> 3-Oxohexanoyl-[acp] + NADPH + H+ (R04953, EC 1.1.1.100). Catalysed by 3-oxoacyl-[acyl-carrier protein] reductase: fabG.
7. (3R)-3-Hydroxyhexanoyl-[acyl-carrier protein] <=> trans-Hex-2-enoyl-[acp]. (3R)-3-Hydroxyhexanoyl-[acyl-carrier protein] <=> trans-Hex-2-enoyl-[acp] + H2O (R04954, EC 4.2.1.59). Catalysed by 3-hydroxyacyl-[acyl-carrier protein] dehydratase / trans-2-decenoyl-[acyl-carrier protein] isomerase: fabA; 3-hydroxyacyl-[acyl-carrier-protein] dehydratase: fabZ.
8. trans-Hex-2-enoyl-[acp] <=> Hexanoyl-[acp]. Hexanoyl-[acp] + NAD+ <=> trans-Hex-2-enoyl-[acp] + NADH + H+ (R04955, EC 1.3.1.9). Catalysed by enoyl-[acyl-carrier protein] reductase / trans-2-enoyl-CoA reductase (NAD+): VC0395_0725, VC0395_A1339.
9. Hexanoyl-[acp] + Malonyl-[acyl-carrier protein] <=> 3-Oxooctanoyl-[acp]. Hexanoyl-[acp] + Malonyl-[acyl-carrier protein] <=> 3-Oxooctanoyl-[acp] + CO2 + Acyl-carrier protein (R04957, EC 2.3.1.179, 2.3.1.41). Catalysed by 3-oxoacyl-[acyl-carrier-protein] synthase I: fabB; 3-oxoacyl-[acyl-carrier-protein] synthase II: fabF.
10. 3-Oxooctanoyl-[acp] <=> (3R)-3-Hydroxyoctanoyl-[acyl-carrier protein]. (3R)-3-Hydroxyoctanoyl-[acyl-carrier protein] + NADP+ <=> 3-Oxooctanoyl-[acp] + NADPH + H+ (R04536, EC 1.1.1.100). Catalysed by 3-oxoacyl-[acyl-carrier protein] reductase: fabG.
11. (3R)-3-Hydroxyoctanoyl-[acyl-carrier protein] <=> trans-Oct-2-enoyl-[acp]. (3R)-3-Hydroxyoctanoyl-[acyl-carrier protein] <=> trans-Oct-2-enoyl-[acp] + H2O (R04537, EC 4.2.1.59). Catalysed by 3-hydroxyacyl-[acyl-carrier protein] dehydratase / trans-2-decenoyl-[acyl-carrier protein] isomerase: fabA; 3-hydroxyacyl-[acyl-carrier-protein] dehydratase: fabZ.
12. trans-Oct-2-enoyl-[acp] <=> Octanoyl-[acp]. Octanoyl-[acp] + NAD+ <=> trans-Oct-2-enoyl-[acp] + NADH + H+ (R04958, EC 1.3.1.9). Catalysed by enoyl-[acyl-carrier protein] reductase / trans-2-enoyl-CoA reductase (NAD+): VC0395_0725, VC0395_A1339.
13. Octanoyl-[acp] + Malonyl-[acyl-carrier protein] <=> 3-Oxodecanoyl-[acp]. Octanoyl-[acp] + Malonyl-[acyl-carrier protein] <=> 3-Oxodecanoyl-[acp] + CO2 + Acyl-carrier protein (R04960, EC 2.3.1.179, 2.3.1.41). Catalysed by 3-oxoacyl-[acyl-carrier-protein] synthase I: fabB; 3-oxoacyl-[acyl-carrier-protein] synthase II: fabF.
14. 3-Oxodecanoyl-[acp] <=> (3R)-3-Hydroxydecanoyl-[acyl-carrier protein]. (3R)-3-Hydroxydecanoyl-[acyl-carrier protein] + NADP+ <=> 3-Oxodecanoyl-[acp] + NADPH (R04534, EC 1.1.1.100). Catalysed by 3-oxoacyl-[acyl-carrier protein] reductase: fabG.
15. (3R)-3-Hydroxydecanoyl-[acyl-carrier protein] <=> trans-Dec-2-enoyl-[acp]. (3R)-3-Hydroxydecanoyl-[acyl-carrier protein] <=> trans-Dec-2-enoyl-[acp] + H2O (R04535, EC 4.2.1.59). Catalysed by 3-hydroxyacyl-[acyl-carrier protein] dehydratase / trans-2-decenoyl-[acyl-carrier protein] isomerase: fabA; 3-hydroxyacyl-[acyl-carrier-protein] dehydratase: fabZ.
16. trans-Dec-2-enoyl-[acp] <=> Decanoyl-[acp]. Decanoyl-[acp] + NAD+ <=> trans-Dec-2-enoyl-[acp] + NADH + H+ (R04961, EC 1.3.1.9). Catalysed by enoyl-[acyl-carrier protein] reductase / trans-2-enoyl-CoA reductase (NAD+): VC0395_0725, VC0395_A1339.
17. Decanoyl-[acp] + Malonyl-[acyl-carrier protein] <=> 3-Oxododecanoyl-[acp]. Decanoyl-[acp] + Malonyl-[acyl-carrier protein] <=> 3-Oxododecanoyl-[acp] + CO2 + Acyl-carrier protein (R04963, EC 2.3.1.179, 2.3.1.41). Catalysed by 3-oxoacyl-[acyl-carrier-protein] synthase I: fabB; 3-oxoacyl-[acyl-carrier-protein] synthase II: fabF.
18. 3-Oxododecanoyl-[acp] <=> (3R)-3-Hydroxydodecanoyl-[acyl-carrier protein]. (3R)-3-Hydroxydodecanoyl-[acyl-carrier protein] + NADP+ <=> 3-Oxododecanoyl-[acp] + NADPH + H+ (R04964, EC 1.1.1.100). Catalysed by 3-oxoacyl-[acyl-carrier protein] reductase: fabG.
19. (3R)-3-Hydroxydodecanoyl-[acyl-carrier protein] <=> trans-Dodec-2-enoyl-[acp]. (3R)-3-Hydroxydodecanoyl-[acyl-carrier protein] <=> trans-Dodec-2-enoyl-[acp] + H2O (R04965, EC 4.2.1.59). Catalysed by 3-hydroxyacyl-[acyl-carrier protein] dehydratase / trans-2-decenoyl-[acyl-carrier protein] isomerase: fabA; 3-hydroxyacyl-[acyl-carrier-protein] dehydratase: fabZ.
20. trans-Dodec-2-enoyl-[acp] <=> Dodecanoyl-[acyl-carrier protein]. Dodecanoyl-[acyl-carrier protein] + NAD+ <=> trans-Dodec-2-enoyl-[acp] + NADH + H+ (R04724, EC 1.3.1.9). Catalysed by enoyl-[acyl-carrier protein] reductase / trans-2-enoyl-CoA reductase (NAD+): VC0395_0725, VC0395_A1339.
21. Dodecanoyl-[acyl-carrier protein] + Malonyl-[acyl-carrier protein] <=> 3-Oxotetradecanoyl-[acp]. Dodecanoyl-[acyl-carrier protein] + Malonyl-[acyl-carrier protein] <=> 3-Oxotetradecanoyl-[acp] + CO2 + Acyl-carrier protein (R04726, EC 2.3.1.179, 2.3.1.41). Catalysed by 3-oxoacyl-[acyl-carrier-protein] synthase I: fabB; 3-oxoacyl-[acyl-carrier-protein] synthase II: fabF.
22. 3-Oxotetradecanoyl-[acp] <=> (3R)-3-Hydroxytetradecanoyl-[acyl-carrier protein]. (3R)-3-Hydroxytetradecanoyl-[acyl-carrier protein] + NADP+ <=> 3-Oxotetradecanoyl-[acp] + NADPH + H+ (R04566, EC 1.1.1.100). Catalysed by 3-oxoacyl-[acyl-carrier protein] reductase: fabG.
23. (3R)-3-Hydroxytetradecanoyl-[acyl-carrier protein] <=> trans-Tetradec-2-enoyl-[acp]. (3R)-3-Hydroxytetradecanoyl-[acyl-carrier protein] <=> trans-Tetradec-2-enoyl-[acp] + H2O (R04568, EC 4.2.1.59). Catalysed by 3-hydroxyacyl-[acyl-carrier protein] dehydratase / trans-2-decenoyl-[acyl-carrier protein] isomerase: fabA; 3-hydroxyacyl-[acyl-carrier-protein] dehydratase: fabZ.
24. trans-Tetradec-2-enoyl-[acp] <=> Tetradecanoyl-[acp]. Tetradecanoyl-[acp] + NAD+ <=> trans-Tetradec-2-enoyl-[acp] + NADH + H+ (R04966, EC 1.3.1.9). Catalysed by enoyl-[acyl-carrier protein] reductase / trans-2-enoyl-CoA reductase (NAD+): VC0395_0725, VC0395_A1339.
25. Tetradecanoyl-[acp] + Malonyl-[acyl-carrier protein] <=> 3-Oxohexadecanoyl-[acp]. Tetradecanoyl-[acp] + Malonyl-[acyl-carrier protein] <=> 3-Oxohexadecanoyl-[acp] + CO2 + Acyl-carrier protein (R04968, EC 2.3.1.179, 2.3.1.41). Catalysed by 3-oxoacyl-[acyl-carrier-protein] synthase I: fabB; 3-oxoacyl-[acyl-carrier-protein] synthase II: fabF.
26. 3-Oxohexadecanoyl-[acp] <=> (3R)-3-Hydroxypalmitoyl-[acyl-carrier protein]. (3R)-3-Hydroxypalmitoyl-[acyl-carrier protein] + NADP+ <=> 3-Oxohexadecanoyl-[acp] + NADPH + H+ (R04543, EC 1.1.1.100). Catalysed by 3-oxoacyl-[acyl-carrier protein] reductase: fabG.
27. (3R)-3-Hydroxypalmitoyl-[acyl-carrier protein] <=> trans-Hexadec-2-enoyl-[acp]. (3R)-3-Hydroxypalmitoyl-[acyl-carrier protein] <=> trans-Hexadec-2-enoyl-[acp] + H2O (R04544, EC 4.2.1.59). Catalysed by 3-hydroxyacyl-[acyl-carrier protein] dehydratase / trans-2-decenoyl-[acyl-carrier protein] isomerase: fabA; 3-hydroxyacyl-[acyl-carrier-protein] dehydratase: fabZ.
28. trans-Hexadec-2-enoyl-[acp] <=> Hexadecanoyl-[acp]. Hexadecanoyl-[acp] + NAD+ <=> trans-Hexadec-2-enoyl-[acp] + NADH + H+ (R04969, EC 1.3.1.9). Catalysed by enoyl-[acyl-carrier protein] reductase / trans-2-enoyl-CoA reductase (NAD+): VC0395_0725, VC0395_A1339.

Reaction sequence 2 (genes listed for only part of it)
1. Palmitoyl-CoA <=> trans-Hexadec-2-enoyl-CoA. Palmitoyl-CoA + FAD <=> trans-Hexadec-2-enoyl-CoA + FADH2 (R01279, EC 1.3.99.-). Catalysed by acyl-CoA dehydrogenase: VC0395_A1340, VC0395_A1823.
2. trans-Hexadec-2-enoyl-CoA <=> (S)-3-Hydroxyhexadecanoyl-CoA. (S)-3-Hydroxyhexadecanoyl-CoA <=> trans-Hexadec-2-enoyl-CoA + H2O (R04738, EC 4.2.1.17). Catalysed by 3-hydroxyacyl-CoA dehydrogenase / enoyl-CoA hydratase / 3-hydroxybutyryl-CoA epimerase: yfcX (VC0395_A0565); 3-hydroxyacyl-CoA dehydrogenase / enoyl-CoA hydratase / 3-hydroxybutyryl-CoA epimerase / enoyl-CoA isomerase: fadB (VC0395_A2534).
3. (S)-3-Hydroxyhexadecanoyl-CoA <=> 3-Oxopalmitoyl-CoA. (S)-3-Hydroxyhexadecanoyl-CoA + NAD+ <=> 3-Oxopalmitoyl-CoA + NADH + H+ (R04737, EC 1.1.1.35). Catalysed by 3-hydroxyacyl-CoA dehydrogenase / enoyl-CoA hydratase / 3-hydroxybutyryl-CoA epimerase: yfcX; 3-hydroxyacyl-CoA dehydrogenase / enoyl-CoA hydratase / 3-hydroxybutyryl-CoA epimerase / enoyl-CoA isomerase: fadB.
4. 3-Oxopalmitoyl-CoA <=> Tetradecanoyl-CoA + Acetyl-CoA. Tetradecanoyl-CoA + Acetyl-CoA <=> CoA + 3-Oxopalmitoyl-CoA (R03991, EC 2.3.1.16). Catalysed by acetyl-CoA acyltransferase: hadHB (VC0395_A0564), fadA (VC0395_A2533).
5. Tetradecanoyl-CoA <=> trans-Tetradec-2-enoyl-CoA. Tetradecanoyl-CoA + FAD <=> trans-Tetradec-2-enoyl-CoA + FADH2 (R03990, EC 1.3.99.-). Catalysed by acyl-CoA dehydrogenase: VC0395_A1340, VC0395_A1823.
6. trans-Tetradec-2-enoyl-CoA <=> (S)-3-Hydroxytetradecanoyl-CoA. (S)-3-Hydroxytetradecanoyl-CoA <=> trans-Tetradec-2-enoyl-CoA + H2O (R04740, EC 4.2.1.17). Catalysed by 3-hydroxyacyl-CoA dehydrogenase / enoyl-CoA hydratase / 3-hydroxybutyryl-CoA epimerase: yfcX; 3-hydroxyacyl-CoA dehydrogenase / enoyl-CoA hydratase / 3-hydroxybutyryl-CoA epimerase / enoyl-CoA isomerase: fadB.
7. (S)-3-Hydroxytetradecanoyl-CoA <=> 3-Oxotetradecanoyl-CoA. (S)-3-Hydroxytetradecanoyl-CoA + NAD+ <=> 3-Oxotetradecanoyl-CoA + NADH (R04739, EC 1.1.1.35). Catalysed by 3-hydroxyacyl-CoA dehydrogenase / enoyl-CoA hydratase / 3-hydroxybutyryl-CoA epimerase: yfcX; 3-hydroxyacyl-CoA dehydrogenase / enoyl-CoA hydratase / 3-hydroxybutyryl-CoA epimerase / enoyl-CoA isomerase: fadB.
8. 3-Oxotetradecanoyl-CoA <=> Lauroyl-CoA + Acetyl-CoA. Lauroyl-CoA + Acetyl-CoA <=> CoA + 3-Oxotetradecanoyl-CoA (R03858, EC 2.3.1.16). Catalysed by acetyl-CoA acyltransferase: hadHB, fadA.
9. Lauroyl-CoA <=> 2-trans-Dodecenoyl-CoA. Lauroyl-CoA + FAD <=> 2-trans-Dodecenoyl-CoA + FADH2 (R03857, EC 1.3.99.-). Catalysed by acyl-CoA dehydrogenase: VC0395_A1340, VC0395_A1823.
10. 2-trans-Dodecenoyl-CoA <=> (S)-3-Hydroxydodecanoyl-CoA. (S)-3-Hydroxydodecanoyl-CoA <=> 2-trans-Dodecenoyl-CoA + H2O (R04170, EC 4.2.1.17). Catalysed by 3-hydroxyacyl-CoA dehydrogenase / enoyl-CoA hydratase / 3-hydroxybutyryl-CoA epimerase: yfcX; 3-hydroxyacyl-CoA dehydrogenase / enoyl-CoA hydratase / 3-hydroxybutyryl-CoA epimerase / enoyl-CoA isomerase: fadB.
11. (S)-3-Hydroxydodecanoyl-CoA <=> 3-Oxododecanoyl-CoA. (S)-3-Hydroxydodecanoyl-CoA + NAD+ <=> 3-Oxododecanoyl-CoA + NADH + H+ (R04741, EC 1.1.1.35). Catalysed by 3-hydroxyacyl-CoA dehydrogenase / enoyl-CoA hydratase / 3-hydroxybutyryl-CoA epimerase: yfcX; 3-hydroxyacyl-CoA dehydrogenase / enoyl-CoA hydratase / 3-hydroxybutyryl-CoA epimerase / enoyl-CoA isomerase: fadB.
12. 3-Oxododecanoyl-CoA <=> Decanoyl-CoA + Acetyl-CoA. Decanoyl-CoA + Acetyl-CoA <=> CoA + 3-Oxododecanoyl-CoA (R04742, EC 2.3.1.16). Catalysed by acetyl-CoA acyltransferase: hadHB, fadA.
13. Decanoyl-CoA <=> trans-Dec-2-enoyl-CoA. Decanoyl-CoA + FAD <=> trans-Dec-2-enoyl-CoA + FADH2 (R04754, EC 1.3.99.-). Catalysed by acyl-CoA dehydrogenase: VC0395_A1340, VC0395_A1823.
14. trans-Dec-2-enoyl-CoA <=> (S)-Hydroxydecanoyl-CoA. (S)-Hydroxydecanoyl-CoA <=> trans-Dec-2-enoyl-CoA + H2O (R04744, EC 4.2.1.17). Catalysed by 3-hydroxyacyl-CoA dehydrogenase / enoyl-CoA hydratase / 3-hydroxybutyryl-CoA epimerase: yfcX; 3-hydroxyacyl-CoA dehydrogenase / enoyl-CoA hydratase / 3-hydroxybutyryl-CoA epimerase / enoyl-CoA isomerase: fadB.
15. (S)-Hydroxydecanoyl-CoA <=> 3-Oxodecanoyl-CoA. Reaction R04743. No gene is listed for this step.
16. 3-Oxodecanoyl-CoA <=> Octanoyl-CoA + Acetyl-CoA. Octanoyl-CoA + Acetyl-CoA <=> CoA + 3-Oxodecanoyl-CoA (R03778, EC 2.3.1.16). Catalysed by acetyl-CoA acyltransferase: hadHB, fadA.
17. Octanoyl-CoA <=> trans-Oct-2-enoyl-CoA. Octanoyl-CoA + FAD <=> trans-Oct-2-enoyl-CoA + FADH2 (R03777, EC 1.3.99.-). Catalysed by acyl-CoA dehydrogenase: VC0395_A1340, VC0395_A1823.
18. trans-Oct-2-enoyl-CoA <=> (S)-3-Hydroxyoctanoyl-CoA. (S)-3-Hydroxyoctanoyl-CoA <=> trans-Oct-2-enoyl-CoA + H2O (R04746, EC 4.2.1.17). Catalysed by 3-hydroxyacyl-CoA dehydrogenase / enoyl-CoA hydratase / 3-hydroxybutyryl-CoA epimerase: yfcX; 3-hydroxyacyl-CoA dehydrogenase / enoyl-CoA hydratase / 3-hydroxybutyryl-CoA epimerase / enoyl-CoA isomerase: fadB.
19. (S)-3-Hydroxyoctanoyl-CoA <=> 3-Oxooctanoyl-CoA. (S)-3-Hydroxyoctanoyl-CoA + NAD+ <=> 3-Oxooctanoyl-CoA + NADH + H+ (R04745, EC 1.1.1.35). Catalysed by 3-hydroxyacyl-CoA dehydrogenase / enoyl-CoA hydratase / 3-hydroxybutyryl-CoA epimerase: yfcX; 3-hydroxyacyl-CoA dehydrogenase / enoyl-CoA hydratase / 3-hydroxybutyryl-CoA epimerase / enoyl-CoA isomerase: fadB.
20. 3-Oxooctanoyl-CoA <=> Hexanoyl-CoA + Acetyl-CoA. Hexanoyl-CoA + Acetyl-CoA <=> CoA + 3-Oxooctanoyl-CoA (R04747, EC 2.3.1.16). Catalysed by acetyl-CoA acyltransferase: hadHB, fadA.
21. Hexanoyl-CoA <=> trans-Hex-2-enoyl-CoA. Hexanoyl-CoA + FAD <=> trans-Hex-2-enoyl-CoA + FADH2 (R04751, EC 1.3.99.-). Catalysed by acyl-CoA dehydrogenase: VC0395_A1340, VC0395_A1823.
22. trans-Hex-2-enoyl-CoA <=> (S)-Hydroxyhexanoyl-CoA. (S)-Hydroxyhexanoyl-CoA <=> trans-Hex-2-enoyl-CoA + H2O (R04749, EC 4.2.1.17). Catalysed by 3-hydroxyacyl-CoA dehydrogenase / enoyl-CoA hydratase / 3-hydroxybutyryl-CoA epimerase: yfcX; 3-hydroxyacyl-CoA dehydrogenase / enoyl-CoA hydratase / 3-hydroxybutyryl-CoA epimerase / enoyl-CoA isomerase: fadB.
23. (S)-Hydroxyhexanoyl-CoA <=> 3-Oxohexanoyl-CoA. (S)-Hydroxyhexanoyl-CoA + NAD+ <=> 3-Oxohexanoyl-CoA + NADH + H+ (R04748, EC 1.1.1.35). Catalysed by 3-hydroxyacyl-CoA dehydrogenase / enoyl-CoA hydratase / 3-hydroxybutyryl-CoA epimerase: yfcX; 3-hydroxyacyl-CoA dehydrogenase / enoyl-CoA hydratase / 3-hydroxybutyryl-CoA epimerase / enoyl-CoA isomerase: fadB.
24. 3-Oxohexanoyl-CoA <=> Butanoyl-CoA + Acetyl-CoA. Acetyl-CoA + Butanoyl-CoA <=> CoA + 3-Oxohexanoyl-CoA (R01177, EC 2.3.1.16, 2.3.1.9). Catalysed by acetyl-CoA C-acetyltransferase: VC0395_0630; acetyl-CoA acyltransferase: hadHB, fadA.
25. Butanoyl-CoA <=> Crotonoyl-CoA. Butanoyl-CoA + FAD <=> FADH2 + Crotonoyl-CoA (R01175, EC 1.3.99.-). Catalysed by acyl-CoA dehydrogenase: VC0395_A1340, VC0395_A1823.
26. Crotonoyl-CoA <=> (S)-3-Hydroxybutanoyl-CoA. (S)-3-Hydroxybutanoyl-CoA <=> Crotonoyl-CoA + H2O (R03026, EC 4.2.1.17). Catalysed by 3-hydroxyacyl-CoA dehydrogenase / enoyl-CoA hydratase / 3-hydroxybutyryl-CoA epimerase: yfcX; 3-hydroxyacyl-CoA dehydrogenase / enoyl-CoA hydratase / 3-hydroxybutyryl-CoA epimerase / enoyl-CoA isomerase: fadB.
27. (S)-3-Hydroxybutanoyl-CoA <=> Acetoacetyl-CoA. (S)-3-Hydroxybutanoyl-CoA + NAD+ <=> Acetoacetyl-CoA + NADH + H+ (R01975, EC 1.1.1.35). Catalysed by 3-hydroxyacyl-CoA dehydrogenase / enoyl-CoA hydratase / 3-hydroxybutyryl-CoA epimerase: yfcX; 3-hydroxyacyl-CoA dehydrogenase / enoyl-CoA hydratase / 3-hydroxybutyryl-CoA epimerase / enoyl-CoA isomerase: fadB.
28. Acetoacetyl-CoA <=> Acetyl-CoA. 2 Acetyl-CoA <=> CoA + Acetoacetyl-CoA (R00238, EC 2.3.1.16, 2.3.1.9). Catalysed by acetyl-CoA C-acetyltransferase: VC0395_0630; acetyl-CoA acyltransferase: hadHB, fadA.

Reaction sequence 3
1. 5-Phospho-alpha-D-ribose 1-diphosphate + L-Glutamine <=> 5-Phosphoribosylamine. 5-Phosphoribosylamine + Diphosphate + L-Glutamate <=> L-Glutamine + 5-Phospho-alpha-D-ribose 1-diphosphate + H2O (R01072, EC 2.4.2.14). Catalysed by amidophosphoribosyltransferase: purF (VC0395_A0525).
2. 5-Phosphoribosylamine <=> 5'-Phosphoribosylglycinamide. ATP + 5-Phosphoribosylamine + Glycine <=> ADP + Orthophosphate + 5'-Phosphoribosylglycinamide (R04144, EC 6.3.4.13). Catalysed by phosphoribosylamine---glycine ligase: purD (VC0395_A2652).
3. 5'-Phosphoribosylglycinamide <=> 5'-Phosphoribosyl-N-formylglycinamide. 10-Formyltetrahydrofolate + 5'-Phosphoribosylglycinamide <=> Tetrahydrofolate + 5'-Phosphoribosyl-N-formylglycinamide (R04325, EC 2.1.2.2). Catalysed by phosphoribosylglycinamide formyltransferase 1: purN (VC0395_A1820). Alternatively: Formate + ATP + 5'-Phosphoribosylglycinamide <=> ADP + Orthophosphate + 5'-Phosphoribosyl-N-formylglycinamide (R06974, EC 6.3.1.21). Catalysed by phosphoribosylglycinamide formyltransferase 2: purT (VC0395_A0850).
4. 5'-Phosphoribosyl-N-formylglycinamide <=> 2-(Formamido)-N1-(5'-phosphoribosyl)acetamidine. ATP + 5'-Phosphoribosyl-N-formylglycinamide + L-Glutamine + H2O <=> ADP + Orthophosphate + 2-(Formamido)-N1-(5'-phosphoribosyl)acetamidine + L-Glutamate (R04463, EC 6.3.5.3). Catalysed by phosphoribosylformylglycinamidine synthase: purL (VC0395_A0395).
5. 2-(Formamido)-N1-(5'-phosphoribosyl)acetamidine <=> Aminoimidazole ribotide. ATP + 2-(Formamido)-N1-(5'-phosphoribosyl)acetamidine <=> ADP + Orthophosphate + Aminoimidazole ribotide (R04208, EC 6.3.3.1). Catalysed by phosphoribosylformylglycinamidine cyclo-ligase: purM (VC0395_A1819).
6. Aminoimidazole ribotide <=> 5-Carboxyamino-1-(5-phospho-D-ribosyl)imidazole. ATP + Aminoimidazole ribotide + HCO3- <=> ADP + Orthophosphate + 5-Carboxyamino-1-(5-phospho-D-ribosyl)imidazole (R07404, EC 6.3.4.18). Catalysed by 5-(carboxyamino)imidazole ribonucleotide synthase: purK (VC0395_A2468).
7. 5-Carboxyamino-1-(5-phospho-D-ribosyl)imidazole <=> 1-(5-Phospho-D-ribosyl)-5-amino-4-imidazolecarboxylate (R07405, EC 5.4.99.18). Catalysed by 5-(carboxyamino)imidazole ribonucleotide mutase: purE (VC0395_A2467).
8. 1-(5-Phospho-D-ribosyl)-5-amino-4-imidazolecarboxylate <=> 1-(5'-Phosphoribosyl)-5-amino-4-(N-succinocarboxamide)-imidazole. ATP + 1-(5-Phospho-D-ribosyl)-5-amino-4-imidazolecarboxylate + L-Aspartate <=> ADP + Orthophosphate + 1-(5'-Phosphoribosyl)-5-amino-4-(N-succinocarboxamide)-imidazole (R04591, EC 6.3.2.6). Catalysed by phosphoribosylaminoimidazole-succinocarboxamide synthase: VC0395_A0811.
9. 1-(5'-Phosphoribosyl)-5-amino-4-(N-succinocarboxamide)-imidazole <=> 1-(5'-Phosphoribosyl)-5-amino-4-imidazolecarboxamide. 1-(5'-Phosphoribosyl)-5-amino-4-(N-succinocarboxamide)-imidazole <=> Fumarate + 1-(5'-Phosphoribosyl)-5-amino-4-imidazolecarboxamide (R04559, EC 4.3.2.2). Catalysed by adenylosuccinate lyase: purB (VC0395_A0644).
10. 1-(5'-Phosphoribosyl)-5-amino-4-imidazolecarboxamide <=> 1-(5'-Phosphoribosyl)-5-formamido-4-imidazolecarboxamide. 10-Formyltetrahydrofolate + 1-(5'-Phosphoribosyl)-5-amino-4-imidazolecarboxamide <=> Tetrahydrofolate + 1-(5'-Phosphoribosyl)-5-formamido-4-imidazolecarboxamide (R04560, EC 2.1.2.3). Catalysed by phosphoribosylaminoimidazolecarboxamide formyltransferase / IMP cyclohydrolase: purH (VC0395_A2653).
11. 1-(5'-Phosphoribosyl)-5-formamido-4-imidazolecarboxamide <=> IMP. IMP + H2O <=> 1-(5'-Phosphoribosyl)-5-formamido-4-imidazolecarboxamide (R01127, EC 3.5.4.10). Catalysed by phosphoribosylaminoimidazolecarboxamide formyltransferase / IMP cyclohydrolase: purH.

Reaction sequence 4
1. beta-D-Glucose 6-phosphate <=> D-Glucono-1,5-lactone 6-phosphate. beta-D-Glucose 6-phosphate + NADP+ <=> D-Glucono-1,5-lactone 6-phosphate + NADPH + H+ (R02736, EC 1.1.1.363, 1.1.1.49). Catalysed by glucose-6-phosphate 1-dehydrogenase: zwf (VC0395_0341). Alternatively: beta-D-Glucose 6-phosphate + NAD+ <=> D-Glucono-1,5-lactone 6-phosphate + NADH + H+ (R10907, EC 1.1.1.363). Catalysed by glucose-6-phosphate 1-dehydrogenase: zwf.
2. D-Glucono-1,5-lactone 6-phosphate <=> 6-Phospho-D-gluconate. D-Glucono-1,5-lactone 6-phosphate + H2O <=> 6-Phospho-D-gluconate (R02035, EC 3.1.1.31). Catalysed by 6-phosphogluconolactonase: pgl (VC0395_0340).
3. 6-Phospho-D-gluconate <=> D-Ribulose 5-phosphate. 6-Phospho-D-gluconate + NADP+ <=> D-Ribulose 5-phosphate + CO2 + NADPH + H+ (R01528, EC 1.1.1.44). Catalysed by 6-phosphogluconate dehydrogenase: gnd (VC0395_0339). Alternatively: 6-Phospho-D-gluconate + NAD+ <=> D-Ribulose 5-phosphate + CO2 + NADH + H+ (R10221, EC 1.1.1.343). Catalysed by 6-phosphogluconate dehydrogenase: gnd.
4. D-Ribulose 5-phosphate <=> D-Xylulose 5-phosphate (R01529, EC 5.1.3.1). Catalysed by ribulose-phosphate 3-epimerase: rpe (VC0395_A2202).
5. From the product of step 3: D-Ribulose 5-phosphate <=> D-Ribose 5-phosphate. D-Ribose 5-phosphate <=> D-Ribulose 5-phosphate (R01056, EC 5.3.1.6). Catalysed by ribose 5-phosphate isomerase A: rpiA (VC0395_A2056).
6. D-Ribose 5-phosphate + D-Xylulose 5-phosphate <=> Sedoheptulose 7-phosphate + D-Glyceraldehyde 3-phosphate. Sedoheptulose 7-phosphate + D-Glyceraldehyde 3-phosphate <=> D-Ribose 5-phosphate + D-Xylulose 5-phosphate (R01641, EC 2.2.1.1). Catalysed by transketolase: tktA-2 (VC0395_0565), tktA-1 (VC0395_A0026).
7. Sedoheptulose 7-phosphate + D-Glyceraldehyde 3-phosphate <=> D-Erythrose 4-phosphate + D-Fructose 6-phosphate (R08575, EC 2.2.1.2). Catalysed by transaldolase: talB (VC0395_0564).
8. D-Erythrose 4-phosphate + D-Xylulose 5-phosphate <=> D-Fructose 6-phosphate + D-Glyceraldehyde 3-phosphate. D-Fructose 6-phosphate + D-Glyceraldehyde 3-phosphate <=> D-Erythrose 4-phosphate + D-Xylulose 5-phosphate (R01067, EC 2.2.1.1). Catalysed by transketolase: tktA-2, tktA-1.
9. D-Fructose 6-phosphate <=> alpha-D-Glucose 6-phosphate. alpha-D-Glucose 6-phosphate <=> D-Fructose 6-phosphate (R13199, EC 5.3.1.9). Catalysed by glucose-6-phosphate isomerase: pgi (VC0395_A2785).
10. alpha-D-Glucose 6-phosphate <=> beta-D-Glucose 6-phosphate (R02739, EC 5.1.3.15, 5.3.1.9). Catalysed by glucose-6-phosphate 1-epimerase: VC0395_A1587; glucose-6-phosphate isomerase: pgi.

Reaction sequence 5
1. Acetyl-CoA + Oxaloacetate <=> Citrate. Citrate + CoA <=> Acetyl-CoA + H2O + Oxaloacetate (R00351, EC 2.3.3.1, 2.3.3.5). Catalysed by citrate synthase: gltA (VC0395_A1678); 2-methylcitrate synthase: prpC (VC0395_A0953).
2. Citrate <=> Isocitrate. Citrate <=> cis-Aconitate + H2O (R01325, EC 4.2.1.3). Catalysed by aconitate hydratase 2 / 2-methylisocitrate dehydratase: acnB (VC0395_A0133). Then: Isocitrate <=> cis-Aconitate + H2O (R01900, EC 4.2.1.3). Catalysed by aconitate hydratase 2 / 2-methylisocitrate dehydratase: acnB. Alternatively: Citrate <=> Isocitrate (R01324, EC 4.2.1.3). Catalysed by aconitate hydratase 2 / 2-methylisocitrate dehydratase: acnB.
3. Isocitrate <=> 2-Oxoglutarate. Isocitrate + NADP+ <=> Oxalosuccinate + NADPH + H+ (R01899, EC 1.1.1.42). Catalysed by isocitrate dehydrogenase: icd (VC0395_A0711). Then: Oxalosuccinate <=> 2-Oxoglutarate + CO2 (R00268, EC 1.1.1.42). Catalysed by isocitrate dehydrogenase: icd. Alternatively: Isocitrate + NADP+ <=> 2-Oxoglutarate + CO2 + NADPH + H+ (R00267, EC 1.1.1.42). Catalysed by isocitrate dehydrogenase: icd.
4. 2-Oxoglutarate + Enzyme N6-(lipoyl)lysine => [Dihydrolipoyllysine-residue succinyltransferase] S-succinyldihydrolipoyllysine. 2-Oxoglutarate + Thiamin diphosphate <=> 3-Carboxy-1-hydroxypropyl-ThPP + CO2 (R00621, EC 1.2.4.2). Catalysed by 2-oxoglutarate dehydrogenase E1 component: sucA (VC0395_A1673). Then: 3-Carboxy-1-hydroxypropyl-ThPP + Enzyme N6-(lipoyl)lysine <=> [Dihydrolipoyllysine-residue succinyltransferase] S-succinyldihydrolipoyllysine + Thiamin diphosphate (R03316, EC 1.2.4.2). Catalysed by 2-oxoglutarate dehydrogenase E1 component: sucA. Alternatively: 2-Oxoglutarate + Enzyme N6-(lipoyl)lysine <=> [Dihydrolipoyllysine-residue succinyltransferase] S-succinyldihydrolipoyllysine + CO2 (R01700, EC 1.2.4.2). Catalysed by 2-oxoglutarate dehydrogenase E1 component: sucA.
5. [Dihydrolipoyllysine-residue succinyltransferase] S-succinyldihydrolipoyllysine => Succinyl-CoA + Enzyme N6-(dihydrolipoyl)lysine. Succinyl-CoA + Enzyme N6-(dihydrolipoyl)lysine <=> CoA + [Dihydrolipoyllysine-residue succinyltransferase] S-succinyldihydrolipoyllysine (R02570, EC 2.3.1.61). Catalysed by 2-oxoglutarate dehydrogenase E2 component (dihydrolipoamide succinyltransferase): sucB (VC0395_A1672).
6. Enzyme N6-(dihydrolipoyl)lysine <=> Enzyme N6-(lipoyl)lysine. Enzyme N6-(dihydrolipoyl)lysine + NAD+ <=> Enzyme N6-(lipoyl)lysine + NADH + H+ (R07618, EC 1.8.1.4). Catalysed by dihydrolipoyl dehydrogenase: lpdA (VC0395_A1988), VC0395_A2215.
7. Succinyl-CoA <=> Succinate. ATP + Succinate + CoA <=> ADP + Orthophosphate + Succinyl-CoA (R00405, EC 6.2.1.5). Catalysed by succinyl-CoA synthetase alpha subunit: sucD (VC0395_A1670); succinyl-CoA synthetase beta subunit: sucC (VC0395_A1671).
8. Succinate <=> Fumarate. Quinone + Succinate <=> Hydroquinone + Fumarate (R02164, EC 1.3.5.1). Catalysed by succinate dehydrogenase flavoprotein subunit: sdhA (VC0395_A1675); succinate dehydrogenase iron-sulfur subunit: sdhB (VC0395_A1674); succinate dehydrogenase cytochrome b subunit: sdhC (VC0395_A1677); succinate dehydrogenase membrane anchor subunit: sdhD (VC0395_A1676); succinate dehydrogenase flavoprotein subunit: frdA (VC0395_A2230); succinate dehydrogenase iron-sulfur subunit: frdB (VC0395_A2231); succinate dehydrogenase subunit C: frdC (VC0395_A2232); succinate dehydrogenase subunit D: frdD (VC0395_A2233).
9. Fumarate <=> (S)-Malate. (S)-Malate <=> Fumarate + H2O (R01082, EC 4.2.1.2). Catalysed by fumarate hydratase, class I: VC0395_A0922; fumarate hydratase, class II: fumC (VC0395_A1177).
10. (S)-Malate <=> Oxaloacetate. (S)-Malate + NAD+ <=> Oxaloacetate + NADH + H+ (R00342, EC 1.1.1.37). Catalysed by malate dehydrogenase: mdh (VC0395_A2850).

Reaction sequence 6
1. Pyruvate <=> (S)-2-Acetolactate. (S)-2-Acetolactate + CO2 <=> 2 Pyruvate (R00226, EC 2.2.1.6). Catalysed by acetolactate synthase I/II/III large subunit: alsS (VC0395_A1192), ilvI (VC0395_A2059), ilvG (VC0395_A2488); acetolactate synthase I/III small subunit: ilvH (VC0395_A2058); acetolactate synthase II small subunit: ilvM (VC0395_A2489).
2. (S)-2-Acetolactate <=> 3-Hydroxy-3-methyl-2-oxobutanoic acid (R05071, EC 1.1.1.86). Catalysed by ketol-acid reductoisomerase: ilvC (VC0395_A2550).
3. 3-Hydroxy-3-methyl-2-oxobutanoic acid => (R)-2,3-Dihydroxy-3-methylbutanoate. (R)-2,3-Dihydroxy-3-methylbutanoate + NADP+ <=> 3-Hydroxy-3-methyl-2-oxobutanoic acid + NADPH + H+ (R04440, EC 1.1.1.86). Catalysed by ketol-acid reductoisomerase: ilvC.
* Alternative to steps 2-3: (S)-2-Acetolactate => (R)-2,3-Dihydroxy-3-methylbutanoate. (R)-2,3-Dihydroxy-3-methylbutanoate + NADP+ <=> (S)-2-Acetolactate + NADPH + H+ (R04439, EC 1.1.1.86). Catalysed by ketol-acid reductoisomerase: ilvC.
4. (R)-2,3-Dihydroxy-3-methylbutanoate <=> 3-Methyl-2-oxobutanoic acid. (R)-2,3-Dihydroxy-3-methylbutanoate <=> 3-Methyl-2-oxobutanoic acid + H2O (R04441, EC 4.2.1.9). Catalysed by dihydroxy-acid dehydratase: ilvD (VC0395_A2491).
5. 3-Methyl-2-oxobutanoic acid <=> L-Valine. L-Valine + 2-Oxoglutarate <=> 3-Methyl-2-oxobutanoic acid + L-Glutamate (R01214, EC 2.6.1.42). Catalysed by branched-chain amino acid aminotransferase: ilvE (VC0395_A2490).
6. New starting compound: 2-Oxobutanoate <=> (S)-2-Aceto-2-hydroxybutanoate. Pyruvate + 2-Oxobutanoate <=> (S)-2-Aceto-2-hydroxybutanoate + CO2 (R08648, EC 2.2.1.6). Catalysed by acetolactate synthase I/II/III large subunit: alsS, ilvI, ilvG; acetolactate synthase I/III small subunit: ilvH; acetolactate synthase II small subunit: ilvM.
7. (S)-2-Aceto-2-hydroxybutanoate <=> (R)-3-Hydroxy-3-methyl-2-oxopentanoate (R05069, EC 1.1.1.86). Catalysed by ketol-acid reductoisomerase: ilvC.
8. (R)-3-Hydroxy-3-methyl-2-oxopentanoate => (R)-2,3-Dihydroxy-3-methylpentanoate. (R)-2,3-Dihydroxy-3-methylpentanoate + NADP+ <=> (R)-3-Hydroxy-3-methyl-2-oxopentanoate + NADPH + H+ (R05068, EC 1.1.1.86). Catalysed by ketol-acid reductoisomerase: ilvC.
9. (R)-2,3-Dihydroxy-3-methylpentanoate <=> (S)-3-Methyl-2-oxopentanoic acid. (R)-2,3-Dihydroxy-3-methylpentanoate <=> (S)-3-Methyl-2-oxopentanoic acid + H2O (R05070, EC 4.2.1.9). Catalysed by dihydroxy-acid dehydratase: ilvD.
10. (S)-3-Methyl-2-oxopentanoic acid <=> L-Isoleucine. L-Isoleucine + 2-Oxoglutarate <=> (S)-3-Methyl-2-oxopentanoic acid + L-Glutamate (R02199, EC 2.6.1.42). Catalysed by branched-chain amino acid aminotransferase: ilvE.

This pathway is Metabolic pathways - Vibrio cholerae O1 O395.
KEGG pathway vco01100
Class: Pathway map
